AGORA2 Streptococcus mutans A9: Glutathione metabolism
Organism: Streptococcus mutans A9
5 reactions and 8 genes.

1. Alanyl Aminopeptidase (Cys-Gly) (AMPTASECG), EC 3.4.11.1, 3.4.11.2, 3.4.11.23, 3.4.13.-, 3.4.13.18
   L-cysteinylglycine + H2O → L-cysteine + Glycine  (cytosol)
   Genes: (WP_002262966.1 or SMU54_RS08350) or SMU54_RS03175 or SMU54_RS06120
   Rhea 28786; KEGG R00899; MetaNetX MNXR95828

2. Gamma-Glutamylcysteine Synthetase (GLUCYS), EC 6.3.2.2
   ATP + L-cysteine + L-glutamate → ADP + gamma-L-Glutamyl-L-cysteine + H+ + phosphate  (cytosol)
   Genes: SMU54_RS03675
   Rhea 13288; KEGG R00894; MetaNetX MNXR100074

3. Glutathione Synthetase (GTHS), EC 6.3.2.3
   ATP + gamma-L-Glutamyl-L-cysteine + Glycine → ADP + Reduced glutathione + H+ + phosphate  (cytosol)
   Genes: SMU54_RS03675
   Rhea 13560; KEGG R00497; MetaNetX MNXR100450

4. glutathione disulfide reductase (GTHRD), EC 1.8.1.7
   2 Reduced glutathione + NADP+ ⇌ Oxidized glutathione + H+ + NADPH  (cytosol)
   Genes: SMU54_RS08875 or WP_002280888.1
   MetaNetX MNXR2826

5. trypanothione:hydroperoxide oxidoreductase (TPTHOR)
   N1,N8-Bis(glutathionyl)spermidine + Hydroperoxide ⇌ H2O + ROH + Trypanothione disulfide  (cytosol)
   Genes: ahpC [WP_002263620.1]

Genes: WP_002262966.1, SMU54_RS08350, SMU54_RS03175, SMU54_RS06120, SMU54_RS03675, SMU54_RS08875, WP_002280888.1, ahpC